One subsystem of R_bromii_L263 (cumbof/muODE), a genome-scale metabolic model of an organism or community that the file does not name: 4 reactions and 1 gene.

1. 4-Hydroxymuconic-semialdehyde:NAD+ oxidoreductase, EC 1.2.1.61
   H2O + NAD + 4-Hydroxymuconic semialdehyde => 2 H+ + NADH + Maleylacetate  (cytosol)
   Genes: NZ_DS480327_1_38

2. 3-oxoadipate:NAD+ oxidoreductase, EC 1.3.1.32
   H+ + NADH + Maleylacetate => NAD + 3-Oxoadipate  (cytosol)
   Genes: NZ_DS480327_1_38

3. 3-oxoadipate:NADP+ oxidoreductase, EC 1.3.1.32
   H+ + NADPH + Maleylacetate => NADP + 3-Oxoadipate  (cytosol)
   Genes: NZ_DS480327_1_38

4. maleylacetate reductase, EC 1.3.1.32
   H+ + NADH + 5-Methylmaleylacetate => NAD + 2-Methyl-3-oxoadipate  (cytosol)
   Genes: NZ_DS480327_1_38

Subsystem: 4-hydroxyacetophenone degradation